AGORA2 Ruminococcaceae nov ERR1022448: Terpenoid backbone biosynthesis
Organism: Ruminococcaceae nov ERR1022448
9 reactions and 6 genes.

1. 1-deoxy-D-xylulose 5-phosphate synthase (DXPS), EC 4.1.3.37
   Glyceraldehyde 3-phosphate + H+ + Pyruvate => CO2 + 1-deoxy-D-xylulose 5-phosphate  (cytosol)
   Genes: ERR1022448.contigs.RAST.CDS.1883

2. 1-deoxy-D-xylulose reductoisomerase, reversible (DXPRIr), EC 1.1.1.267
   1-deoxy-D-xylulose 5-phosphate + H+ + NADPH <=> 2-C-methyl-D-erythritol 4-phosphate + NADP+  (cytosol)
   Genes: ERR1022448.contigs.RAST.CDS.1771

3. 2-C-methyl-D-erythritol 4-phosphate cytidylyltransferase (MEPCT), EC 2.7.7.60
   2-C-methyl-D-erythritol 4-phosphate + CTP + H+ => 4-(cytidine 5-diphospho)-2-C-methyl-D-erythritol + Diphosphate  (cytosol)
   Genes: ERR1022448.contigs.RAST.CDS.2205

4. 4-(cytidine 5-diphospho)-2-C-methyl-D-erythritol kinase (CDPMEK), EC 2.7.1.148
   4-(cytidine 5-diphospho)-2-C-methyl-D-erythritol + ATP => 2-phospho-4-(cytidine 5-diphospho)-2-C-methyl-D-erythritol + ADP + H+  (cytosol)
   Genes: ERR1022448.contigs.RAST.CDS.548

5. 2-C-methyl-D-erythritol 2,4-cyclodiphosphate synthase (MECDPS), EC 4.6.1.12
   2-phospho-4-(cytidine 5-diphospho)-2-C-methyl-D-erythritol => 2-C-methyl-D-erythritol 2,4-cyclodiphosphate + CMP  (cytosol)
   Genes: ERR1022448.contigs.RAST.CDS.2204

6. 2C-methyl-D-erythritol 2,4 cyclodiphosphate dehydratase (MECDPDH2), EC 1.17.7.1
   2-C-methyl-D-erythritol 2,4-cyclodiphosphate + NADH => 1-hydroxy-2-methyl-2-(E)-butenyl 4-diphosphate + H2O + NAD+  (cytosol)
   Genes: ERR1022448.contigs.RAST.CDS.1773

7. 1-hydroxy-2-methyl-2-(E)-butenyl 4-diphosphate reductase (dmpp) (DMPPS), EC 1.17.1.2
   1-hydroxy-2-methyl-2-(E)-butenyl 4-diphosphate + H+ + NADH => Dimethylallyl diphosphate + H2O + NAD+  (cytosol)

8. prenyl transferase (PREN), EC 2.5.1.30
   Farnesyl diphosphate + 4 Isopentenyl diphosphate => all-trans-Heptaprenyl diphosphate + 4 Diphosphate  (cytosol)

9. all-trans-Heptaprenyltransferase (HETT), EC 2.5.1.90
   all-trans-Heptaprenyl diphosphate + Isopentenyl diphosphate => all-trans-Octaprenyl diphosphate + Diphosphate  (cytosol)